lipid IVA biosynthesis in an organism or community that the file does not name
Subsystem of akk_GCF_018847015.1 (Zhangjyfree/fast-mic-manuscript), a genome-scale metabolic model of an organism or community that the file does not name. It holds 4 reactions and 4 genes.

- UDP-2,3-bis(3-hydroxytetradecanoyl)glucosamine + Lipid X <=> UDP + Lipid A disaccharide in the cytosol. UDP-2,3-bis(3-hydroxytetradecanoyl)glucosamine:2,3-bis-(3-hydroxytetradecanoyl)-alpha-D-glucosaminyl-1-phosphate 2,3-bis(3-hydroxytetradecanoyl)-glucosaminyltransferase (EC 2.4.1.182), encoded by NZ_CP072018_1_2487.
- ATP + Lipid A disaccharide => H+ + ADP + Lipid IV(A) in the cytosol. ATP:2,3,2',3'-tetrakis(3-hydroxytetradecanoyl)-D-glucosaminyl-beta-D-1,6-glucosaminyl-alpha-phosphate 4-O'-phosphotransferase (EC 2.7.1.130), encoded by NZ_CP072018_1_665.
- UDP-N-acetylglucosamine + HMA => UDP-3-O-(beta-hydroxymyristoyl)-N-acetylglucosamine + ACP in the cytosol. (R)-3-Hydroxytetradecanoly-[acyl-carrier-protein]:UDP-N-acetyl-glucosamine 3-O-(3-hydroxytetradecanoyl)transferase (EC 2.3.1.129), encoded by NZ_CP072018_1_1749.
- H2O + UDP-3-O-(beta-hydroxymyristoyl)-N-acetylglucosamine <=> Acetate + UDP-3-O-(beta-hydroxymyristoyl)-D-glucosamine in the cytosol. UDP-3-O-[(3R)-3-hydroxymyristoyl]-N-acetylglucosamine amidohydrolase (EC 3.5.1.108), encoded by NZ_CP072018_1_2299.

Genes: NZ_CP072018_1_2299, NZ_CP072018_1_2487, NZ_CP072018_1_665, NZ_CP072018_1_1749